Pathway: Nucleotide metabolism - Fontisphaera persica
KEGG pathway fpes01232
Organism: Fontisphaera persica (Prokaryotes > Bacteria > Verrucomicrobiota > Fontisphaera)
Genes are placed on KEGG's reference pathway by orthology. The organism may not use every step.
Class: Pathway map

## Guanine ribonucleotide biosynthesis, IMP => GDP,GTP (module M00050, partly present)
1) IMP => Xanthosine 5'-phosphate. IMP + NAD+ + H2O <=> Xanthosine 5'-phosphate + NADH + H+ (R01130, EC 1.1.1.205). Catalysed by IMP dehydrogenase: NXS98_17260.
2) Xanthosine 5'-phosphate => GMP. ATP + Xanthosine 5'-phosphate + Ammonia <=> AMP + Diphosphate + GMP (R01230, EC 6.3.5.2). Catalysed by GMP synthase (glutamine-hydrolysing): guaA (NXS98_15605). Alternatively: ATP + Xanthosine 5'-phosphate + L-Glutamine + H2O <=> AMP + Diphosphate + GMP + L-Glutamate (R01231, EC 6.3.5.2). Catalysed by GMP synthase (glutamine-hydrolysing): guaA.
3) GMP <=> GDP. ATP + GMP <=> ADP + GDP (R00332, EC 2.7.4.8). Catalysed by guanylate kinase: gmk (NXS98_07870).
4) GDP <=> GTP. Reaction R00330. No gene is listed for this step.

## Adenine ribonucleotide biosynthesis, IMP => ADP,ATP (module M00049, partly present)
1) IMP => N6-(1,2-Dicarboxyethyl)-AMP. GTP + IMP + L-Aspartate <=> GDP + Orthophosphate + N6-(1,2-Dicarboxyethyl)-AMP (R01135, EC 6.3.4.4). Catalysed by adenylosuccinate synthase: NXS98_02025.
2) N6-(1,2-Dicarboxyethyl)-AMP => AMP. N6-(1,2-Dicarboxyethyl)-AMP <=> Fumarate + AMP (R01083, EC 4.3.2.2). Catalysed by adenylosuccinate lyase: purB (NXS98_14365).
3) AMP <=> ADP. ATP + AMP <=> 2 ADP (R00127, EC 2.7.4.3). Catalysed by adenylate kinase: NXS98_12645.
4) ADP <=> ATP. Reaction R00331. No gene is listed for this step.

## Pyrimidine ribonucleotide biosynthesis, UMP => UDP/UTP,CDP/CTP (module M00052, partly present)
1) UMP <=> UDP. ATP + UMP <=> ADP + UDP (R00158, EC 2.7.4.22). Catalysed by uridylate kinase: pyrH (NXS98_06365).
2) UDP <=> UTP. Reaction R00156. No gene is listed for this step.
3) UTP => CTP. ATP + UTP + Ammonia <=> ADP + Orthophosphate + CTP (R00571, EC 6.3.4.2). Catalysed by CTP synthase: NXS98_05620. Alternatively: ATP + UTP + L-Glutamine + H2O <=> ADP + Orthophosphate + CTP + L-Glutamate (R00573, EC 6.3.4.2). Catalysed by CTP synthase: NXS98_05620.
4) CTP <=> CDP. Reaction R00570. No gene is listed for this step.

## Further reactions
ADP => dADP. dADP + Thioredoxin disulfide + H2O <=> Thioredoxin + ADP (R02017, EC 1.17.4.1). Catalysed by ribonucleoside-diphosphate reductase alpha chain: NXS98_07925.
GDP => dGDP. dGDP + Thioredoxin disulfide + H2O <=> GDP + Thioredoxin (R02019, EC 1.17.4.1). Catalysed by ribonucleoside-diphosphate reductase alpha chain: NXS98_07925.
CDP => dCDP. dCDP + Thioredoxin disulfide + H2O <=> Thioredoxin + CDP (R02024, EC 1.17.4.1). Catalysed by ribonucleoside-diphosphate reductase alpha chain: NXS98_07925.
UDP <=> dUDP. dUDP + Thioredoxin disulfide + H2O <=> Thioredoxin + UDP (R02018, EC 1.17.4.1). Catalysed by ribonucleoside-diphosphate reductase alpha chain: NXS98_07925.
dUMP => dTMP. dUMP + 5,10-Methylenetetrahydrofolate <=> Dihydrofolate + dTMP (R02101, EC 2.1.1.45). Catalysed by thymidylate synthase: NXS98_10300.
dTMP => dTDP. ATP + dTMP <=> ADP + dTDP (R02094, EC 2.7.4.9). Catalysed by dTMP kinase: NXS98_05740, NXS98_05745, tmk (NXS98_17500).
Inosine <=> Hypoxanthine. Inosine + Orthophosphate <=> Hypoxanthine + alpha-D-Ribose 1-phosphate (R01863, EC 2.4.2.1). Catalysed by purine-nucleoside phosphorylase: NXS98_06510; purine/pyrimidine-nucleoside phosphorylase: NXS98_14415.
Hypoxanthine => Xanthine. Hypoxanthine + NAD+ + H2O <=> Xanthine + NADH + H+ (R01768, EC 1.17.1.4). Catalysed by xanthine dehydrogenase YagT iron-sulfur-binding subunit: NXS98_04565.
Guanosine <=> Guanine. Guanosine + Orthophosphate <=> Guanine + alpha-D-Ribose 1-phosphate (R02147, EC 2.4.2.1). Catalysed by purine-nucleoside phosphorylase: NXS98_06510; purine/pyrimidine-nucleoside phosphorylase: NXS98_14415.
Adenine <=> AMP. AMP + Diphosphate <=> Adenine + 5-Phospho-alpha-D-ribose 1-diphosphate (R00190, EC 2.4.2.7). Catalysed by adenine phosphoribosyltransferase: NXS98_11305.
Hypoxanthine => IMP. IMP + Diphosphate <=> Hypoxanthine + 5-Phospho-alpha-D-ribose 1-diphosphate (R01132, EC 2.4.2.8). Catalysed by hypoxanthine phosphoribosyltransferase: hpt (NXS98_15835).
dGTP => Deoxyguanosine. dGTP + H2O <=> Deoxyguanosine + Triphosphate (R01856, EC 3.1.5.1). Catalysed by dGTPase: NXS98_04605.
Deoxyguanosine <=> Guanine. Deoxyguanosine + Orthophosphate <=> Guanine + 2-Deoxy-D-ribose 1-phosphate (R01969, EC 2.4.2.1). Catalysed by purine-nucleoside phosphorylase: NXS98_06510.
Guanine => GMP. GMP + Diphosphate <=> Guanine + 5-Phospho-alpha-D-ribose 1-diphosphate (R01229, EC 2.4.2.8). Catalysed by hypoxanthine phosphoribosyltransferase: hpt.
dGMP <=> dGDP. ATP + dGMP <=> ADP + dGDP (R02090, EC 2.7.4.8). Catalysed by guanylate kinase: gmk.
Uracil => UMP. UMP + Diphosphate <=> Uracil + 5-Phospho-alpha-D-ribose 1-diphosphate (R00966, EC 2.4.2.9). Catalysed by pyrimidine operon attenuation protein / uracil phosphoribosyltransferase: pyrR (NXS98_01390).
Uridine <=> Uracil. Uridine + Orthophosphate <=> Uracil + alpha-D-Ribose 1-phosphate (R01876, EC 2.4.2.2). Catalysed by purine/pyrimidine-nucleoside phosphorylase: NXS98_14415.
CMP <=> CDP. ATP + CMP <=> ADP + CDP (R00512, EC 2.7.4.25). Catalysed by CMP/dCMP kinase: cmk (NXS98_12285).
Cytidine <=> Cytosine. Cytidine + Orthophosphate <=> Cytosine + alpha-D-Ribose 1-phosphate (R02296, EC 2.4.2.2). Catalysed by purine/pyrimidine-nucleoside phosphorylase: NXS98_14415.
dUMP => dUDP. ATP + dUMP <=> ADP + dUDP (R02098, EC 2.7.4.9). Catalysed by dTMP kinase: NXS98_05740, NXS98_05745, tmk.
dCMP <=> dCDP. ATP + dCMP <=> ADP + dCDP (R01665, EC 2.7.4.25). Catalysed by CMP/dCMP kinase: cmk.
Thymidine <=> Thymine. Thymidine + Orthophosphate <=> Thymine + 2-Deoxy-D-ribose 1-phosphate (R01570, EC 2.4.2.2). Catalysed by purine/pyrimidine-nucleoside phosphorylase: NXS98_14415.
dTTP => dTMP. dTTP + H2O <=> dTMP + Diphosphate (R11323, EC 3.6.1.9, 3.6.1.-). Catalysed by nucleoside triphosphate diphosphatase: NXS98_05585; nucleoside triphosphate pyrophosphatase: NXS98_02690.
Adenosine <=> Adenine. Adenosine + Orthophosphate <=> Adenine + alpha-D-Ribose 1-phosphate (R01561, EC 2.4.2.1). Catalysed by purine-nucleoside phosphorylase: NXS98_06510; purine/pyrimidine-nucleoside phosphorylase: NXS98_14415.
Xanthine => Xanthosine 5'-phosphate. Xanthosine 5'-phosphate + Diphosphate <=> Xanthine + 5-Phospho-alpha-D-ribose 1-diphosphate (R02142, EC 2.4.2.8). Catalysed by hypoxanthine phosphoribosyltransferase: hpt.
Xanthosine <=> Xanthine. Xanthosine + Orthophosphate <=> Xanthine + alpha-D-Ribose 1-phosphate (R02297, EC 2.4.2.1). Catalysed by purine-nucleoside phosphorylase: NXS98_06510; purine/pyrimidine-nucleoside phosphorylase: NXS98_14415.
ATP => AMP. ATP + H2O <=> AMP + Diphosphate (R00087, EC 3.6.1.9). Catalysed by nucleoside triphosphate diphosphatase: NXS98_05585.
GTP => GMP. GTP + H2O <=> GMP + Diphosphate (R00426, EC 3.6.1.9). Catalysed by nucleoside triphosphate diphosphatase: NXS98_05585.
UTP => UMP. UTP + H2O <=> UMP + Diphosphate (R00662, EC 3.6.1.9, 3.6.1.-). Catalysed by nucleoside triphosphate diphosphatase: NXS98_05585; nucleoside triphosphate pyrophosphatase: NXS98_02690.
CTP => CMP. CTP + H2O <=> CMP + Diphosphate (R00515, EC 3.6.1.9, 3.6.1.-). Catalysed by nucleoside triphosphate diphosphatase: NXS98_05585; nucleoside triphosphate pyrophosphatase: NXS98_02690.
XTP => Xanthosine 5'-phosphate. XTP + H2O <=> Xanthosine 5'-phosphate + Diphosphate (R02720, EC 3.6.1.66). Catalysed by XTP/dITP diphosphohydrolase: NXS98_17750.
dITP => 2'-Deoxyinosine 5'-phosphate. dITP + H2O <=> 2'-Deoxyinosine 5'-phosphate + Diphosphate (R03531, EC 3.6.1.66). Catalysed by XTP/dITP diphosphohydrolase: NXS98_17750.
Deoxyinosine <=> Hypoxanthine. Deoxyinosine + Orthophosphate <=> Hypoxanthine + 2-Deoxy-D-ribose 1-phosphate (R02748, EC 2.4.2.1). Catalysed by purine-nucleoside phosphorylase: NXS98_06510.
dAMP <=> dADP. ATP + dAMP <=> ADP + dADP (R01547, EC 2.7.4.3). Catalysed by adenylate kinase: NXS98_12645.
Deoxyadenosine <=> Adenine. Deoxyadenosine + Orthophosphate <=> Adenine + 2-Deoxy-D-ribose 1-phosphate (R02557, EC 2.4.2.1). Catalysed by purine-nucleoside phosphorylase: NXS98_06510.
